A KEGG organism pathway
Organism: Klebsiella quasivariicola (Prokaryotes > Bacteria > Enterobacteria > Klebsiella)
Projected from a reference pathway through KEGG orthologs, so not all of it need apply to this organism.
Only part of this genome's gene assignments is listed here. (part 8 of 8)

Further reactions:
* Nicotinamide-beta-riboside <=> Nicotinamide. Nicotinamide-beta-riboside + Orthophosphate <=> Nicotinamide + alpha-D-Ribose 1-phosphate (R02294, EC 2.4.2.1). Catalysed by purine-nucleoside phosphorylase: deoD.
* Nicotinamide-beta-riboside <=> Nicotinamide D-ribonucleotide. Nicotinamide D-ribonucleotide + H2O <=> Nicotinamide-beta-riboside + Orthophosphate (R02323, EC 3.1.3.5). Catalysed by 5'-nucleotidase: B8P98_20195; 5'/3'-nucleotidase: B8P98_05610; 5'-nucleotidase / UDP-sugar diphosphatase: ushA.
* Nicotinamide D-ribonucleotide <=> NAD+. NAD+ + H2O <=> AMP + Nicotinamide D-ribonucleotide (R00103, EC 3.6.1.22, 3.6.1.9). Catalysed by NAD+ diphosphatase: nudC; nucleoside triphosphate diphosphatase: B8P98_05465.
* Nicotinamide D-ribonucleotide <=> NAD+. ATP + Nicotinamide D-ribonucleotide <=> Diphosphate + NAD+ (R00137, EC 2.7.7.1). Catalysed by HTH-type transcriptional regulator, transcriptional repressor of NAD biosynthesis genes: B8P98_23880.
* Nicotinamide-beta-riboside <=> Nicotinamide D-ribonucleotide. ATP + Nicotinamide-beta-riboside <=> ADP + Nicotinamide D-ribonucleotide (R02324, EC 2.7.1.22). Catalysed by HTH-type transcriptional regulator, transcriptional repressor of NAD biosynthesis genes: B8P98_23880.
* Propane-1,2-diol <=> Propanal. Propane-1,2-diol <=> Propanal + H2O (R02376, EC 4.2.1.28). Catalysed by propanediol dehydratase large subunit: pduC (B8P98_05030); propanediol dehydratase medium subunit: pduD (B8P98_05025); propanediol dehydratase small subunit: pduE (B8P98_05020).
* L-Rhamnose <=> L-Rhamnulose (R02437, EC 5.3.1.14). Catalysed by L-rhamnose isomerase: rhaA (B8P98_27270).
* L-Rhamnulose <=> L-Rhamnulose 1-phosphate. ATP + L-Rhamnulose <=> ADP + L-Rhamnulose 1-phosphate (R03014, EC 2.7.1.5). Catalysed by rhamnulokinase: B8P98_27265.
* L-Rhamnulose 1-phosphate <=> Glycerone phosphate. L-Rhamnulose 1-phosphate <=> Glycerone phosphate + (S)-Lactaldehyde (R02263, EC 4.1.2.19). Catalysed by rhamnulose-1-phosphate aldolase: B8P98_27275.
* L-Rhamnonate <=> 2-Dehydro-3-deoxy-L-rhamnonate. L-Rhamnonate <=> 2-Dehydro-3-deoxy-L-rhamnonate + H2O (R03774, EC 4.2.1.90). Catalysed by L-rhamnonate dehydratase: B8P98_08520.
* 2-Dehydro-3-deoxy-L-rhamnonate <=> (S)-Lactaldehyde. 2-Dehydro-3-deoxy-L-rhamnonate <=> (S)-Lactaldehyde + Pyruvate (R02261, EC 4.1.2.53). Catalysed by 2-dehydro-3-deoxy-L-rhamnonate aldolase: B8P98_08530.
* Deoxycytidine <=> Deoxyuridine. Deoxycytidine + H2O <=> Deoxyuridine + Ammonia (R02485, EC 3.5.4.5). Catalysed by cytidine deaminase: B8P98_08925.
* Deoxyuridine <=> dUMP. ATP + Deoxyuridine <=> ADP + dUMP (R02099, EC 2.7.1.21). Catalysed by thymidine kinase: B8P98_11400.
* Deoxyuridine <=> dUMP. dUMP + H2O <=> Deoxyuridine + Orthophosphate (R02102, EC 3.1.3.5, 3.1.3.89). Catalysed by 5'-nucleotidase: B8P98_20195; 5'/3'-nucleotidase: B8P98_05610; 5'-deoxynucleotidase: B8P98_08360; 5'-nucleotidase / UDP-sugar diphosphatase: ushA.
* Deoxyuridine <=> Uracil. Deoxyuridine + Orthophosphate <=> Uracil + 2-Deoxy-D-ribose 1-phosphate (R02484, EC 2.4.2.4, 2.4.2.1). Catalysed by thymidine phosphorylase: deoA; purine-nucleoside phosphorylase: deoD.
* (R)-Lactaldehyde <=> Methylglyoxal. (R)-Lactaldehyde + NAD+ <=> Methylglyoxal + NADH + H+ (R02527, EC 1.1.1.79). Catalysed by glyoxylate/hydroxypyruvate reductase: B8P98_06310, B8P98_17970.
* Mannitol <=> D-Mannitol 1-phosphate. Protein N(pi)-phospho-L-histidine + Mannitol <=> Protein histidine + D-Mannitol 1-phosphate (R02704, EC 2.7.1.197). Catalysed by mannitol PTS system EIIA component: B8P98_14020; mannitol PTS system EIICBA or EIICB component: B8P98_00890.
* beta-D-Fructose 6-phosphate <=> alpha-D-Glucose 6-phosphate. alpha-D-Glucose 6-phosphate <=> beta-D-Fructose 6-phosphate (R02740, EC 5.3.1.9). Catalysed by glucose-6-phosphate isomerase: B8P98_26145.
* 2-Deoxy-D-ribose 1-phosphate <=> 2-Deoxy-D-ribose 5-phosphate (R02749, EC 5.4.2.7). Catalysed by phosphopentomutase: deoB.
* 3-Oxoacyl-[acyl-carrier protein] <=> (3R)-3-Hydroxyacyl-[acyl-carrier protein]. (3R)-3-Hydroxyacyl-[acyl-carrier protein] + NADP+ <=> 3-Oxoacyl-[acyl-carrier protein] + NADPH + H+ (R02767, EC 1.1.1.100). Catalysed by 3-oxoacyl-[acyl-carrier protein] reductase: B8P98_09820, B8P98_10025, B8P98_22275.
* (3R)-3-Hydroxyacyl-[acyl-carrier protein] <=> trans-2,3-Dehydroacyl-[acyl-carrier protein]. (3R)-3-Hydroxyacyl-[acyl-carrier protein] <=> trans-2,3-Dehydroacyl-[acyl-carrier protein] + H2O (R10208, EC 4.2.1.59). Catalysed by 3-hydroxyacyl-[acyl-carrier-protein] dehydratase: fabZ.
* UDP-N-acetylmuramoyl-L-alanine <=> UDP-N-acetylmuramoyl-L-alanyl-D-glutamate. ATP + UDP-N-acetylmuramoyl-L-alanine + D-Glutamate <=> ADP + Orthophosphate + UDP-N-acetylmuramoyl-L-alanyl-D-glutamate (R02783, EC 6.3.2.9). Catalysed by UDP-N-acetylmuramoylalanine--D-glutamate ligase: B8P98_23265.
* UDP-N-acetylmuramoyl-L-alanyl-gamma-D-glutamyl-L-lysine <=> UDPMurNAc(oyl-L-Ala-D-gamma-Glu-L-Lys-D-Ala-D-Ala). ATP + UDP-N-acetylmuramoyl-L-alanyl-gamma-D-glutamyl-L-lysine + D-Alanyl-D-alanine <=> ADP + Orthophosphate + UDPMurNAc(oyl-L-Ala-D-gamma-Glu-L-Lys-D-Ala-D-Ala) (R04573, EC 6.3.2.10). Catalysed by UDP-N-acetylmuramoyl-tripeptide--D-alanyl-D-alanine ligase: B8P98_23275.
* UDPMurNAc(oyl-L-Ala-D-gamma-Glu-L-Lys-D-Ala-D-Ala) <=> MurAc(oyl-L-Ala-D-gamma-Glu-L-Lys-D-Ala-D-Ala)-diphospho-undecaprenol. UDPMurNAc(oyl-L-Ala-D-gamma-Glu-L-Lys-D-Ala-D-Ala) + di-trans,poly-cis-Undecaprenyl phosphate <=> UMP + MurAc(oyl-L-Ala-D-gamma-Glu-L-Lys-D-Ala-D-Ala)-diphospho-undecaprenol (R05629, EC 2.7.8.13). Catalysed by phospho-N-acetylmuramoyl-pentapeptide-transferase: B8P98_23270.
* MurAc(oyl-L-Ala-D-gamma-Glu-L-Lys-D-Ala-D-Ala)-diphospho-undecaprenol <=> Undecaprenyl-diphospho-N-acetylmuramoyl-(N-acetylglucosamine)-L-alanyl-gamma-D-glutamyl-L-lysyl-D-alanyl-D-alanine. MurAc(oyl-L-Ala-D-gamma-Glu-L-Lys-D-Ala-D-Ala)-diphospho-undecaprenol + UDP-N-acetyl-alpha-D-glucosamine <=> Undecaprenyl-diphospho-N-acetylmuramoyl-(N-acetylglucosamine)-L-alanyl-gamma-D-glutamyl-L-lysyl-D-alanyl-D-alanine + UDP (R05662, EC 2.4.1.227). Catalysed by UDP-N-acetylglucosamine--N-acetylmuramyl-(pentapeptide) pyrophosphoryl-undecaprenol N-acetylglucosamine transferase: murG.
* XTP <=> Xanthosine 5'-phosphate. XTP + H2O <=> Xanthosine 5'-phosphate + Diphosphate (R02720, EC 3.6.1.66). Catalysed by XTP/dITP diphosphohydrolase: B8P98_03900.
* L-Sorbose <=> Sorbose 1-phosphate. Protein N(pi)-phospho-L-histidine + L-Sorbose <=> Protein histidine + Sorbose 1-phosphate (R04076, EC 2.7.1.206). Catalysed by sorbose PTS system EIIA component: B8P98_26195; sorbose PTS system EIIB component: B8P98_26200; sorbose PTS system EIIC component: B8P98_26205; sorbose PTS system EIID component: B8P98_26210.
* UDP-N-acetylmuramoyl-L-alanine <=> UDP-N-acetylmuramate. ATP + UDP-N-acetylmuramate + L-Alanine <=> ADP + Orthophosphate + UDP-N-acetylmuramoyl-L-alanine (R03193, EC 6.3.2.8). Catalysed by UDP-N-acetylmuramate--alanine ligase: B8P98_23250.
* O-Acetyl-L-homoserine <=> L-Cystathionine. O-Acetyl-L-homoserine + L-Cysteine <=> L-Cystathionine + Acetate (R03217, EC 2.5.1.48). Catalysed by cystathionine gamma-synthase: B8P98_27160.
* 3-Hydroxyphenylacetate <=> 3,4-Dihydroxyphenylacetate. 3-Hydroxyphenylacetate + Oxygen + NADH + H+ <=> 3,4-Dihydroxyphenylacetate + NAD+ + H2O (R03299, EC 1.14.14.9). Catalysed by 4-hydroxyphenylacetate 3-monooxygenase: hpaB; flavin reductase (NADH): hpaC.
* 2-Carboxy-2,5-dihydro-5-oxofuran-2-acetate <=> 3-Carboxy-cis,cis-muconate (R03307, EC 5.5.1.2). Catalysed by 3-carboxy-cis,cis-muconate cycloisomerase: B8P98_14800.
* 3-Carboxy-cis,cis-muconate <=> 3,4-Dihydroxybenzoate. 3,4-Dihydroxybenzoate + Oxygen <=> 3-Carboxy-cis,cis-muconate (R01631, EC 1.13.11.3). Catalysed by protocatechuate 3,4-dioxygenase, alpha subunit: pcaG (B8P98_12740); protocatechuate 3,4-dioxygenase, beta subunit: pcaH (B8P98_12745).
* (R)-3-(4-Hydroxyphenyl)lactate <=> 3-(4-Hydroxyphenyl)pyruvate. (R)-3-(4-Hydroxyphenyl)lactate + NAD+ <=> 3-(4-Hydroxyphenyl)pyruvate + NADH + H+ (R03337, EC 1.1.1.237). Catalysed by hydroxycarboxylate dehydrogenase B: B8P98_11955.
* (R)-3-(4-Hydroxyphenyl)lactate <=> 3-(4-Hydroxyphenyl)pyruvate. (R)-3-(4-Hydroxyphenyl)lactate + NADP+ <=> 3-(4-Hydroxyphenyl)pyruvate + NADPH + H+ (R03339, EC 1.1.1.237). Catalysed by hydroxycarboxylate dehydrogenase B: B8P98_11955.
* 3-(2,3-Dihydroxyphenyl)propanoate <=> 2-Hydroxy-6-oxonona-2,4-diene-1,9-dioate. 3-(2,3-Dihydroxyphenyl)propanoate + Oxygen <=> 2-Hydroxy-6-oxonona-2,4-diene-1,9-dioate (R04376, EC 1.13.11.16). Catalysed by 2,3-dihydroxyphenylpropionate 1,2-dioxygenase: mhpB.
* 2-Carboxy-2,5-dihydro-5-oxofuran-2-acetate <=> 2-Oxo-2,3-dihydrofuran-5-acetate. 2-Carboxy-2,5-dihydro-5-oxofuran-2-acetate <=> 2-Oxo-2,3-dihydrofuran-5-acetate + CO2 (R03470, EC 4.1.1.44). Catalysed by 4-carboxymuconolactone decarboxylase: B8P98_04455, B8P98_14210, pcaC (B8P98_14790), B8P98_16430, B8P98_27150.
* 2',3'-Cyclic AMP <=> 3'-AMP. 2',3'-Cyclic AMP + H2O <=> 3'-AMP (R03537, EC 3.1.4.16). Catalysed by 2',3'-cyclic-nucleotide 2'-phosphodiesterase / 3'-nucleotidase: cpdB (B8P98_25095).
* 3'-AMP <=> Adenosine. 3'-AMP + H2O <=> Adenosine + Orthophosphate (R01562, EC 3.1.3.6). Catalysed by 2',3'-cyclic-nucleotide 2'-phosphodiesterase / 3'-nucleotidase: cpdB; 5'/3'-nucleotidase: B8P98_05610.
* 2',3'-Cyclic UMP <=> 3'-UMP. 2',3'-Cyclic UMP + H2O <=> 3'-UMP (R03538, EC 3.1.4.16). Catalysed by 2',3'-cyclic-nucleotide 2'-phosphodiesterase / 3'-nucleotidase: cpdB.
* 3'-UMP <=> Uridine. 3'-UMP + H2O <=> Uridine + Orthophosphate (R01877, EC 3.1.3.6). Catalysed by 2',3'-cyclic-nucleotide 2'-phosphodiesterase / 3'-nucleotidase: cpdB; 5'/3'-nucleotidase: B8P98_05610.
* Carbamate <=> Carbamoyl phosphate. ATP + Carbamate <=> ADP + Carbamoyl phosphate (R01395, EC 6.3.5.5). Catalysed by carbamoyl-phosphate synthase large subunit: carB; carbamoyl-phosphate synthase small subunit: B8P98_23590.
* D-Allose 6-phosphate <=> D-Allulose 6-phosphate (R09030, EC 5.3.1.6). Catalysed by ribose 5-phosphate isomerase B: rpiB.
* D-Allulose 6-phosphate <=> D-Fructose 6-phosphate (R09031, EC 5.1.3.-). Catalysed by D-allulose-6-phosphate 3-epimerase: B8P98_13865.
* L-Selenocysteine <=> L-Alanine + Hydrogen selenide. L-Selenocysteine + Reduced acceptor <=> Hydrogen selenide + L-Alanine + Acceptor (R03599, EC 4.4.1.16). Catalysed by cysteine desulfurase / selenocysteine lyase: B8P98_11715.
* Hydrogen selenide <=> Selenophosphoric acid. ATP + Hydrogen selenide + H2O <=> AMP + Selenophosphoric acid + Orthophosphate (R03595, EC 2.7.9.3). Catalysed by selenide, water dikinase: B8P98_16305.
* Selenophosphoric acid <=> L-Selenocysteinyl-tRNA(Sec). L-Seryl-tRNA(Sec) + Selenophosphoric acid <=> L-Selenocysteinyl-tRNA(Sec) + Orthophosphate (R08219, EC 2.9.1.1). Catalysed by L-seryl-tRNA(Ser) seleniumtransferase: B8P98_00910.
* Glutaminyl-tRNA <=> L-Glutamine. ATP + L-Glutamine + tRNA(Gln) <=> AMP + Diphosphate + Glutaminyl-tRNA (R03652, EC 6.1.1.18). Catalysed by glutaminyl-tRNA synthetase: B8P98_20165.
* Aminoacetone <=> Methylglyoxal. Aminoacetone + H2O + Oxygen <=> Methylglyoxal + Ammonia + Hydrogen peroxide (R02529, EC 1.4.3.21). Catalysed by primary-amine oxidase: B8P98_15285.
* Phylloquinone <=> Phylloquinol. Phylloquinone + NADH + H+ <=> Phylloquinol + NAD+ (R03816, EC 1.6.5.2). Catalysed by NAD(P)H dehydrogenase (quinone): wrbA.
* 2',3'-Cyclic CMP <=> 3'-CMP. 2',3'-Cyclic CMP + H2O <=> 3'-CMP (R03929, EC 3.1.4.16). Catalysed by 2',3'-cyclic-nucleotide 2'-phosphodiesterase / 3'-nucleotidase: cpdB.
* 3'-CMP <=> Cytidine. 3'-CMP + H2O <=> Cytidine + Orthophosphate (R02370, EC 3.1.3.6). Catalysed by 2',3'-cyclic-nucleotide 2'-phosphodiesterase / 3'-nucleotidase: cpdB; 5'/3'-nucleotidase: B8P98_05610.
* 3-Hydroxyisovaleryl-CoA <=> 3-Methylcrotonyl-CoA. 3-Hydroxyisovaleryl-CoA <=> 3-Methylcrotonyl-CoA + H2O (R04137, EC 4.2.1.17). Catalysed by enoyl-CoA hydratase: B8P98_15245; 3-hydroxyacyl-CoA dehydrogenase / enoyl-CoA hydratase / 3-hydroxybutyryl-CoA epimerase: B8P98_08105; 3-hydroxyacyl-CoA dehydrogenase / enoyl-CoA hydratase / 3-hydroxybutyryl-CoA epimerase / enoyl-CoA isomerase: fadB.
* 2-Aminoethylphosphonate <=> Phosphonoacetaldehyde. 2-Aminoethylphosphonate + Pyruvate <=> Phosphonoacetaldehyde + L-Alanine (R04152, EC 2.6.1.37). Catalysed by 2-aminoethylphosphonate-pyruvate transaminase: phnW (B8P98_00210).
* Globoside <=> alpha-D-Galactosyl-(1->4)-beta-D-galactosyl-(1->4)-beta-D-glucosyl-(1<->1)-ceramide. alpha-D-Galactosyl-(1->4)-beta-D-galactosyl-(1->4)-beta-D-glucosyl-(1<->1)-ceramide + N-Acetyl-D-galactosamine <=> Globoside + H2O (R04184, EC 3.2.1.52). Catalysed by hexosaminidase: B8P98_24815.
* alpha-D-Galactosyl-(1->4)-beta-D-galactosyl-(1->4)-beta-D-glucosyl-(1<->1)-ceramide <=> Lactosylceramide. alpha-D-Galactosyl-(1->4)-beta-D-galactosyl-(1->4)-beta-D-glucosyl-(1<->1)-ceramide + H2O <=> D-Galactose + Lactosylceramide (R03618, EC 3.2.1.22). Catalysed by alpha-galactosidase: B8P98_25670; alpha-galactosidase: B8P98_27320.
* (2S,3S)-3-Hydroxy-2-methylbutanoyl-CoA <=> 2-Methylacetoacetyl-CoA. (2S,3S)-3-Hydroxy-2-methylbutanoyl-CoA + NAD+ <=> 2-Methylacetoacetyl-CoA + NADH + H+ (R04203, EC 1.1.1.35). Catalysed by 3-hydroxyacyl-CoA dehydrogenase / enoyl-CoA hydratase / 3-hydroxybutyryl-CoA epimerase: B8P98_08105; 3-hydroxyacyl-CoA dehydrogenase / enoyl-CoA hydratase / 3-hydroxybutyryl-CoA epimerase / enoyl-CoA isomerase: fadB.
* (2S,3S)-3-Hydroxy-2-methylbutanoyl-CoA <=> 2-Methylbut-2-enoyl-CoA. (2S,3S)-3-Hydroxy-2-methylbutanoyl-CoA <=> 2-Methylbut-2-enoyl-CoA + H2O (R04204, EC 4.2.1.17). Catalysed by enoyl-CoA hydratase: B8P98_15245; 3-hydroxyacyl-CoA dehydrogenase / enoyl-CoA hydratase / 3-hydroxybutyryl-CoA epimerase: B8P98_08105; 3-hydroxyacyl-CoA dehydrogenase / enoyl-CoA hydratase / 3-hydroxybutyryl-CoA epimerase / enoyl-CoA isomerase: fadB.
* 4-Hydroxyphenylethanol <=> 4-Hydroxyphenylacetaldehyde. 4-Hydroxyphenylethanol + NAD+ <=> 4-Hydroxyphenylacetaldehyde + NADH + H+ (R04304, EC 1.1.1.90). Catalysed by aryl-alcohol dehydrogenase: B8P98_12760.
* N-Acetyl-D-galactosaminyl-(N-acetylneuraminyl)-D-galactosyl-D-glucosylceramide <=> GM3. N-Acetyl-D-galactosaminyl-(N-acetylneuraminyl)-D-galactosyl-D-glucosylceramide + H2O <=> GM3 + N-Acetyl-D-galactosamine (R04586, EC 3.2.1.52). Catalysed by hexosaminidase: B8P98_24815.
* 3-(3-Hydroxyphenyl)propanoic acid <=> 3-(2,3-Dihydroxyphenyl)propanoate. 3-(3-Hydroxyphenyl)propanoic acid + Oxygen + NADH + H+ <=> 3-(2,3-Dihydroxyphenyl)propanoate + H2O + NAD+ (R06786, EC 1.14.13.127). Catalysed by 3-(3-hydroxy-phenyl)propionate hydroxylase: mhpA.
* L-Selenocysteine <=> L-Selenocystathionine. O-Phosphorylhomoserine + L-Selenocysteine <=> L-Selenocystathionine + Orthophosphate (R04944, EC 2.5.1.48). Catalysed by cystathionine gamma-synthase: B8P98_27160.
* L-Selenomethionine <=> Selenomethionyl-tRNA(Met). ATP + L-Selenomethionine + tRNA(Met) <=> AMP + Diphosphate + Selenomethionyl-tRNA(Met) (R04773, EC 6.1.1.10). Catalysed by methionyl-tRNA synthetase: metG (B8P98_09080).
* L-Selenocysteine <=> L-Selenocystathionine. O-Succinyl-L-homoserine + L-Selenocysteine <=> L-Selenocystathionine + Succinate (R04946, EC 2.5.1.48). Catalysed by cystathionine gamma-synthase: B8P98_27160.
* GA2 <=> Lactosylceramide. GA2 + H2O <=> Lactosylceramide + N-Acetyl-D-galactosamine (R03492, EC 3.2.1.52). Catalysed by hexosaminidase: B8P98_24815.
* 2',3'-Cyclic GMP <=> Guanosine 3'-phosphate. 2',3'-Cyclic GMP + H2O <=> Guanosine 3'-phosphate (R05135, EC 3.1.4.16). Catalysed by 2',3'-cyclic-nucleotide 2'-phosphodiesterase / 3'-nucleotidase: cpdB.
* Guanosine 3'-phosphate <=> Guanosine. Guanosine 3'-phosphate + H2O <=> Guanosine + Orthophosphate (R02148, EC 3.1.3.6). Catalysed by 2',3'-cyclic-nucleotide 2'-phosphodiesterase / 3'-nucleotidase: cpdB; 5'/3'-nucleotidase: B8P98_05610.
* trans-3-Chloroallyl aldehyde <=> trans-3-Chloro-2-propene-1-ol. trans-3-Chloro-2-propene-1-ol + NAD+ <=> trans-3-Chloroallyl aldehyde + NADH + H+ (R05233, EC 1.1.1.1). Catalysed by alcohol dehydrogenase: fucO; S-(hydroxymethyl)glutathione dehydrogenase / alcohol dehydrogenase: B8P98_12725; acetaldehyde dehydrogenase / alcohol dehydrogenase: B8P98_11405; alcohol dehydrogenase, propanol-preferring: B8P98_13245.
* cis-3-Chloroallyl aldehyde <=> cis-3-Chloro-2-propene-1-ol. cis-3-Chloro-2-propene-1-ol + NAD+ <=> cis-3-Chloroallyl aldehyde + NADH + H+ (R05234, EC 1.1.1.1). Catalysed by alcohol dehydrogenase: fucO; S-(hydroxymethyl)glutathione dehydrogenase / alcohol dehydrogenase: B8P98_12725; acetaldehyde dehydrogenase / alcohol dehydrogenase: B8P98_11405; alcohol dehydrogenase, propanol-preferring: B8P98_13245.
* cis-2-Chloro-4-carboxymethylenebut-2-en-1,4-olide <=> 2-Chloromaleylacetate. cis-2-Chloro-4-carboxymethylenebut-2-en-1,4-olide + H2O <=> 2-Chloromaleylacetate (R05511, EC 3.1.1.45). Catalysed by carboxymethylenebutenolidase: B8P98_03710.
* D-Arabitol <=> D-Xylulose. D-Arabitol + NAD+ <=> D-Xylulose + NADH + H+ (R05604, EC 1.1.1.11). Catalysed by D-arabinitol 4-dehydrogenase: B8P98_09155.
* D-Galactarate <=> 5-Dehydro-4-deoxy-D-glucarate. D-Galactarate <=> 5-Dehydro-4-deoxy-D-glucarate + H2O (R05608, EC 4.2.1.42). Catalysed by galactarate dehydratase: garD (B8P98_03090).
* Cobalt-precorrin 3 <=> Cobalt-precorrin 4. Cobalt-precorrin 3 + S-Adenosyl-L-methionine <=> Cobalt-precorrin 4 + S-Adenosyl-L-homocysteine (R05809, EC 2.1.1.131). Catalysed by precorrin-3B C17-methyltransferase / cobalt-factor III methyltransferase: cobJ.
* D-Sorbitol <=> Sorbitol 6-phosphate. Protein N(pi)-phospho-L-histidine + D-Sorbitol <=> Protein histidine + Sorbitol 6-phosphate (R05820, EC 2.7.1.198). Catalysed by glucitol/sorbitol PTS system EIIA component: B8P98_05970, B8P98_17610; glucitol/sorbitol PTS system EIIB component: srlE (B8P98_05975); glucitol/sorbitol PTS system EIIC component: srlA (B8P98_05980).
* Sorbitol 6-phosphate <=> Sorbose 1-phosphate. Sorbitol 6-phosphate + NADP+ <=> Sorbose 1-phosphate + NADPH + H+ (R03234, EC 1.1.1.-). Catalysed by L-sorbose 1-phosphate reductase: B8P98_26215.
* Sorbitol 6-phosphate <=> D-Fructose 6-phosphate. Sorbitol 6-phosphate + NAD+ <=> D-Fructose 6-phosphate + NADH + H+ (R07133, EC 1.1.1.140). Catalysed by sorbitol-6-phosphate 2-dehydrogenase: B8P98_05965, B8P98_26190.
* (R,R)-Tartaric acid <=> 2-Hydroxy-3-oxosuccinate. (R,R)-Tartaric acid + NAD+ <=> 2-Hydroxy-3-oxosuccinate + NADH + H+ (R06180, EC 1.1.1.93). Catalysed by tartrate dehydrogenase/decarboxylase / D-malate dehydrogenase: B8P98_16065, B8P98_18195.
* (R)-Lipoate <=> Lipoyl-AMP. ATP + (R)-Lipoate <=> Diphosphate + Lipoyl-AMP (R07770, EC 6.3.1.20). Catalysed by lipoate---protein ligase: lplA.
* 2-Fluorobenzoate <=> 2-Fluorocyclohexadiene-cis,cis-1,2-diol-1-carboxylate. 2-Fluorobenzoate + NADH + H+ + Oxygen <=> 2-Fluorocyclohexadiene-cis,cis-1,2-diol-1-carboxylate + NAD+ (R08100, EC 1.14.12.10). Catalysed by benzoate/toluate 1,2-dioxygenase subunit beta: benB.
* 3-Fluorobenzoate <=> 5-Fluorocyclohexadiene-cis,cis-1,2-diol-1-carboxylate. 3-Fluorobenzoate + NADH + H+ + Oxygen <=> 5-Fluorocyclohexadiene-cis,cis-1,2-diol-1-carboxylate + NAD+ (R08109, EC 1.14.12.10). Catalysed by benzoate/toluate 1,2-dioxygenase subunit beta: benB.
* 5-Fluorocyclohexadiene-cis,cis-1,2-diol-1-carboxylate <=> 4-Fluorocatechol. 5-Fluorocyclohexadiene-cis,cis-1,2-diol-1-carboxylate + NAD+ <=> 4-Fluorocatechol + NADH + CO2 + H+ (R08112, EC 1.3.1.25). Catalysed by dihydroxycyclohexadiene carboxylate dehydrogenase: benD.
* 4-Fluorocatechol <=> 3-Fluoro-cis,cis-muconate. 4-Fluorocatechol + Oxygen <=> 3-Fluoro-cis,cis-muconate (R08115, EC 1.13.11.1). Catalysed by catechol 1,2-dioxygenase: catA.
* 3-Fluoro-cis,cis-muconate <=> 4-Fluoromuconolactone (R08116, EC 5.5.1.1). Catalysed by muconate cycloisomerase: B8P98_13130.
* 4-Fluoromuconolactone <=> 2-Maleylacetate. 4-Fluoromuconolactone + H2O <=> 2-Maleylacetate + Hydrofluoric acid (R08121, EC 3.1.1.45). Catalysed by carboxymethylenebutenolidase: B8P98_03710.
* 4-Fluorobenzoate <=> 4-Fluorocyclohexadiene-cis,cis-1,2-diol-1-carboxylate. 4-Fluorobenzoate + NADH + H+ + Oxygen <=> 4-Fluorocyclohexadiene-cis,cis-1,2-diol-1-carboxylate + NAD+ (R08110, EC 1.14.12.10). Catalysed by benzoate/toluate 1,2-dioxygenase subunit beta: benB.
* 4-Fluorocyclohexadiene-cis,cis-1,2-diol-1-carboxylate <=> 4-Fluorocatechol. 4-Fluorocyclohexadiene-cis,cis-1,2-diol-1-carboxylate + NAD+ <=> 4-Fluorocatechol + NADH + CO2 + H+ (R08113, EC 1.3.1.25). Catalysed by dihydroxycyclohexadiene carboxylate dehydrogenase: benD.
* FADH2 <=> FAD. FADH2 + NAD+ <=> FAD + NADH + H+ (R09748, EC 1.5.1.36). Catalysed by flavin reductase (NADH): hpaC.
* Reduced riboflavin <=> Riboflavin. Reduced riboflavin + NAD+ <=> Riboflavin + NADH + H+ (R09750, EC 1.5.1.36). Catalysed by flavin reductase (NADH): hpaC.
* Linamarin <=> Acetone cyanohydrin. Linamarin + H2O <=> Acetone cyanohydrin + beta-D-Glucose (R10040, EC 3.2.1.21). Catalysed by beta-glucosidase: B8P98_09035.
* Biotin sulfoxide <=> Biotin. Biotin sulfoxide + NADPH + H+ <=> Biotin + NADP+ + H2O (R10127, EC 1.-.-.-). Catalysed by biotin/methionine sulfoxide reductase: B8P98_01115.
* Propane-1,2-diol <=> Hydroxyacetone. Propane-1,2-diol + NAD+ <=> Hydroxyacetone + NADH + H+ (R10717, EC 1.1.1.6). Catalysed by glycerol dehydrogenase: gldA.
* (S)-2-Aminobutanoate <=> gamma-L-Glutamyl-L-2-aminobutyrate. ATP + L-Glutamate + (S)-2-Aminobutanoate <=> ADP + Orthophosphate + gamma-L-Glutamyl-L-2-aminobutyrate (R10993, EC 6.3.2.2). Catalysed by glutamate---cysteine ligase: gshA.
* gamma-L-Glutamyl-L-2-aminobutyrate <=> Ophthalmate. ATP + gamma-L-Glutamyl-L-2-aminobutyrate + Glycine <=> ADP + Orthophosphate + Ophthalmate (R10994, EC 6.3.2.3). Catalysed by glutathione synthase: B8P98_03940.
* (R)-Lipoate <=> Enzyme N6-(lipoyl)lysine. ATP + (R)-Lipoate + [Lipoyl-carrier protein]-L-lysine <=> Protein N6-(lipoyl)lysine + AMP + Diphosphate (R11143, EC 6.3.1.20). Catalysed by lipoate---protein ligase: lplA.
* Oxamate <=> Oxalate. Oxamate + H2O <=> Oxalate + Ammonia (R11617, EC 3.5.1.126). Catalysed by oxamate amidohydrolase: B8P98_13730.
* Acyl-[acyl-carrier protein] <=> Acyl phosphate. Acyl-[acyl-carrier protein] + Orthophosphate <=> Acyl phosphate + Acyl-carrier protein (R12240, EC 2.3.1.274). Catalysed by phosphate acyltransferase: B8P98_17800.
* (R)-Lipoate <=> Lipoylprotein. ATP + (R)-Lipoate + Glycine cleavage system H <=> Lipoylprotein + AMP + Diphosphate (R12433, EC 6.3.1.20). Catalysed by lipoate---protein ligase: lplA.
* Dihydrolipoate <=> Dihydrolipoyl-AMP. ATP + Dihydrolipoate <=> Dihydrolipoyl-AMP + Diphosphate (R12434). Catalysed by lipoate---protein ligase: lplA.
* Daidzin <=> Daidzein. Daidzin + H2O <=> Daidzein + beta-D-Glucose (R13051, EC 3.2.1.21). Catalysed by beta-glucosidase: B8P98_09035.
* Acyl-[acyl-carrier protein] + Malonyl-[acyl-carrier protein] <=> 3-Oxoacyl-[acyl-carrier protein] + CO2 + Acyl-carrier protein (R02768, EC 2.3.1.41). Catalysed by 3-oxoacyl-[acyl-carrier-protein] synthase I: B8P98_08155.

Other genes on the map:
* B8P98_27690: ATP synthase subunit B [K02109]
* B8P98_27685: ATP synthase subunit C [K02110]
* atpA (B8P98_27700): F-type H+/Na+-transporting ATPase subunit alpha [K02111; EC 7.1.2.2, 7.2.2.1]
* atpD (B8P98_27710): F-type H+/Na+-transporting ATPase subunit beta [K02112; EC 7.1.2.2, 7.2.2.1]
* atpC (B8P98_27715): F-type H+-transporting ATPase subunit epsilon [K02114]
* B8P98_21605: cytochrome o ubiquinol oxidase subunit III [K02299]
* B8P98_20180: glucosamine-6-phosphate deaminase [K02564; EC 3.5.99.6]
* B8P98_00785: ADP-heptose--LPS heptosyltransferase RfaF [K02843; EC 2.4.99.24]
* rfaQ (B8P98_00755): lipopolysaccharide heptosyltransferase III [K02849; EC 2.4.99.25]
* B8P98_10660: peptidoglycan synthase [K03587; EC 3.4.16.4]
* B8P98_23285: peptidoglycan glycosyltransferase FtsI [K03587; EC 3.4.16.4]
* B8P98_02615: monofunctional biosynthetic peptidoglycan transglycosylase [K03814; EC 2.4.99.28]
* mrcB (B8P98_22795): penicillin-binding protein 1B [K05365; EC 2.4.99.28, 3.4.16.4]
* B8P98_01805: carboxypeptidase/penicillin-binding protein 1A [K05366; EC 2.4.99.28, 3.4.16.4]
* B8P98_07170: penicillin-binding protein 1C [K05367; EC 2.4.99.28]
* mrdA (B8P98_13465): penicillin-binding protein 2 [K05515; EC 3.4.16.4]
* B8P98_20345: penicillin-binding protein 2 [K05515; EC 3.4.16.4]
* B8P98_09605: serine-type D-Ala-D-Ala carboxypeptidase DacD [K07258; EC 3.4.16.4]
* B8P98_18920: serine-type D-Ala-D-Ala carboxypeptidase [K07258; EC 3.4.16.4]
* B8P98_20360: serine-type D-Ala-D-Ala carboxypeptidase [K07258; EC 3.4.16.4]
* B8P98_02810: serine-type D-Ala-D-Ala carboxypeptidase [K07259; EC 3.4.16.4, 3.4.21.-]

Name of this pathway: Metabolic pathways - Klebsiella quasivariicola
KEGG pathway kqv01100

Modules complete in this genome:
* Valine/isoleucine biosynthesis, pyruvate => valine / 2-oxobutanoate => isoleucine (M00019)
* Serine biosynthesis, glycerate-3P => serine (M00020)
* Cysteine biosynthesis, serine => cysteine (M00021)
* Shikimate pathway, phosphoenolpyruvate + erythrose-4P => chorismate (M00022)
* Tryptophan biosynthesis, chorismate => tryptophan (M00023)
* Phenylalanine biosynthesis, chorismate => phenylpyruvate => phenylalanine (M00024)
* Tyrosine biosynthesis, chorismate => HPP => tyrosine (M00025)
* Riboflavin biosynthesis, plants and bacteria, GTP => riboflavin/FMN/FAD (M00125)
* Fumarate reductase, prokaryotes (M00150)
* Histidine biosynthesis, PRPP => histidine (M00026)
* Ornithine biosynthesis, glutamate => ornithine (M00028)
* Thiamine biosynthesis, prokaryotes, AIR (+ DXP/tyrosine) => TMP/TPP (M00127)
* De novo purine biosynthesis, PRPP + glutamine => IMP (M00048)
* Adenine ribonucleotide biosynthesis, IMP => ADP,ATP (M00049)
* Guanine ribonucleotide biosynthesis, IMP => GDP,GTP (M00050)
* Deoxyribonucleotide biosynthesis, ADP/GDP/CDP/UDP => dATP/dGTP/dCTP/dUTP (M00053)
* Methionine salvage pathway (M00034)
* KDO2-lipid A biosynthesis, Raetz pathway, LpxL-LpxM type (M00060)
* CMP-KDO biosynthesis, ribulose-5P => CMP-KDO (M00063)
* ADP-LDmanHep biosynthesis, sedoheptulose-7P => ADP-LDmanHep (M00064)
* Histidine degradation, histidine => N-formiminoglutamate => glutamate (M00045)
* NADH:quinone oxidoreductase, prokaryotes (M00144)
* Succinate dehydrogenase, prokaryotes (M00149)
* Citrate cycle, first carbon oxidation, oxaloacetate => 2-oxoglutarate (M00010)
* Citrate cycle, second carbon oxidation, 2-oxoglutarate => oxaloacetate (M00011)
* Glyoxylate cycle (M00012)
* Glycolysis, core module involving three-carbon compounds (M00002)
* Gluconeogenesis, oxaloacetate => fructose-6P (M00003)
* PRPP biosynthesis, ribose-5P => PRPP (M00005)
* Glycolysis (Embden-Meyerhof pathway), glucose => pyruvate (M00001)
* Menaquinone biosynthesis, chorismate (+ polyprenyl-PP) => menaquinol (M00116)
* Ubiquinone biosynthesis, prokaryotes, chorismate (+ polyprenyl-PP) => ubiquinol (M00117)
* Glutathione biosynthesis, glutamate => glutathione (M00118)
* Pantothenate biosynthesis, valine/L-aspartate => pantothenate (M00119)
* Pentose phosphate pathway, non-oxidative phase, fructose-6P => ribose-5P (M00007)
* Entner-Doudoroff pathway, glucose-6P => glyceraldehyde-3P + pyruvate (M00008)
* Citrate cycle (TCA cycle, Krebs cycle) (M00009)
* Proline biosynthesis, glutamate => proline (M00015)
* Lysine biosynthesis, succinyl-DAP pathway, aspartate => lysine (M00016)
* Coenzyme A biosynthesis, pantothenate => CoA (M00120)
* Heme biosynthesis, plants and bacteria, glutamate => heme (M00121)
* Cobalamin biosynthesis, cobyrinate a,c-diamide => cobalamin (M00122)
* Biotin biosynthesis, pimeloyl-ACP/CoA => biotin (M00123)
* Pyridoxal phosphate biosynthesis, erythrose-4P => pyridoxal-P (M00124)
* C5 isoprenoid biosynthesis, non-mevalonate pathway (M00096)
* Assimilatory sulfate reduction, sulfate => H2S (M00176)
* Homoprotocatechuate degradation, homoprotocatechuate => 2-oxohept-3-enedioate (M00533)
* Trans-cinnamate degradation, trans-cinnamate => acetyl-CoA (M00545)
* UDP-Glc biosynthesis, Glc => UDP-Glc (M00549)
* Ascorbate degradation, ascorbate => D-xylulose-5P (M00550)
* Galactonate degradation, De Ley-Doudoroff pathway, galactonate => glycerate-3P (M00552)
* Glycine cleavage system (M00621)
* Galactose degradation, Leloir pathway, galactose => alpha-D-glucose-1P (M00632)
* Und-P-alpha-L-Ara4N biosynthesis, UDP-Glc => UDP-L-Ara4FN => Und-P-alpha-L-Ara4N (M00761)
* Assimilatory nitrate reduction, nitrate => ammonia (M00531)
* UDP-Gal biosynthesis, Gal => UDP-Gal (M00554)
* Dissimilatory nitrate reduction, nitrate => ammonia (M00530)
* Catechol ortho-cleavage, catechol => 3-oxoadipate (M00568)
* Isoleucine biosynthesis, threonine => 2-oxobutanoate => isoleucine (M00570)
* Pimeloyl-ACP biosynthesis, BioC-BioH pathway, malonyl-ACP => pimeloyl-ACP (M00572)
* F-type ATPase, prokaryotes and chloroplasts (M00157)
* Phosphate acetyltransferase-acetate kinase pathway, acetyl-CoA => acetate (M00579)
* Leucine biosynthesis, 2-oxoisovalerate => 2-oxoisocaproate (M00432)
* Fatty acid biosynthesis, elongation (M00083)
* Pyruvate oxidation, pyruvate => acetyl-CoA (M00307)
* beta-Oxidation (M00087)
* Phosphatidylethanolamine (PE) biosynthesis, PA => PS => PE (M00093)
* Nitrogen fixation, nitrogen => ammonia (M00175)
* Arginine biosynthesis, ornithine => arginine (M00844)
* Siroheme biosynthesis, glutamyl-tRNA => siroheme (M00846)
* Glycogen degradation, glycogen => glucose-6P (M00855)
* Glycogen biosynthesis, glucose-1P => glycogen/starch (M00854)
* Arginine succinyltransferase pathway, arginine => glutamate (M00879)
* Lipoic acid biosynthesis, plants and bacteria, octanoyl-ACP => dihydrolipoyl-E2/H (M00881)
* Phenylacetate degradation, phenylaxetate => acetyl-CoA/succinyl-CoA (M00878)
* Pyrimidine deoxyribonucleotide biosynthesis, UDP => dTTP (M00938)
* Proline degradation, proline => glutamate (M00970)
* Lysine degradation, bacteria, L-lysine => succinate (M00956)
* UDP-GlcNAc biosynthesis, prokaryotes, Fru-6P => UDP-GlcNAc (M00909)
* Thiamine salvage pathway, HMP/HET => TMP (M00899)
* UDP-MurNAc biosynthesis, Fru-6P => UDP-MurNAc (M00995)
* PreQ1 biosynthesis, GTP => 7-Aminomethyl-7-deazaguanine (M00988)
* UDP-GlcA/GalA biosynthesis, UDP-Glc => UDP-GlcA => UDP-GalA (M00999)
* UDP-ManNAcA biosynthesis, UDP-GlcNAc => UDP-ManNAcA (M01014)
* UDP-Galf biosynthesis, UDP-Glc => UDP-Galf (M01004)
* dTDP-D-Fuc4NAc biosynthesis, Glc-1P => dTDP-D-Fuc4NAc (M01025)
* GDP-Man biosynthesis, Fru-6P => GDP-Man (M01000)

Related pathways:
* Glycolysis / Gluconeogenesis; Citrate cycle (TCA cycle); Pentose phosphate pathway; Pentose and glucuronate interconversions; Fructose and mannose metabolism; Galactose metabolism; Ascorbate and aldarate metabolism; Fatty acid biosynthesis; Fatty acid degradation; Mycolic acid biosynthesis; Ubiquinone and other terpenoid-quinone biosynthesis; Oxidative phosphorylation; Arginine biosynthesis; Purine metabolism; Pyrimidine metabolism; Alanine, aspartate and glutamate metabolism; Glycine, serine and threonine metabolism; Monobactam biosynthesis; Cysteine and methionine metabolism; Valine, leucine and isoleucine degradation; Valine, leucine and isoleucine biosynthesis; Lysine biosynthesis; Lysine degradation; Arginine and proline metabolism; Carbapenem biosynthesis; Histidine metabolism; Tyrosine metabolism; Phenylalanine metabolism; Chlorocyclohexane and chlorobenzene degradation; Benzoate degradation; Fluorobenzoate degradation; Tryptophan metabolism; Phenylalanine, tyrosine and tryptophan biosynthesis; Novobiocin biosynthesis; beta-Alanine metabolism; Taurine and hypotaurine metabolism; Phosphonate and phosphinate metabolism; Selenocompound metabolism; Cyanoamino acid metabolism; D-Amino acid metabolism; Glutathione metabolism; Starch and sucrose metabolism; Other glycan degradation; Amino sugar and nucleotide sugar metabolism; Streptomycin biosynthesis; Polyketide sugar unit biosynthesis; Acarbose and validamycin biosynthesis; Lipopolysaccharide biosynthesis; O-Antigen nucleotide sugar biosynthesis; O-Antigen repeat unit biosynthesis; Exopolysaccharide biosynthesis; Peptidoglycan biosynthesis; Teichoic acid biosynthesis; Glycerolipid metabolism; Inositol phosphate metabolism; Glycerophospholipid metabolism; Ether lipid metabolism; alpha-Linolenic acid metabolism; Sphingolipid metabolism; Pyruvate metabolism; Dioxin degradation; Xylene degradation; Toluene degradation; Chloroalkane and chloroalkene degradation; Naphthalene degradation; Aminobenzoate degradation; Glyoxylate and dicarboxylate metabolism; Nitrotoluene degradation; Propanoate metabolism; Styrene degradation; Butanoate metabolism; C5-Branched dibasic acid metabolism; One carbon pool by folate; Methane metabolism; Carbon fixation by Calvin cycle; Other carbon fixation pathways; Thiamine metabolism; Riboflavin metabolism; Vitamin B6 metabolism; Nicotinate and nicotinamide metabolism; Pantothenate and CoA biosynthesis; Biotin metabolism; Lipoic acid metabolism; Folate biosynthesis; Porphyrin metabolism; Terpenoid backbone biosynthesis; Pinene, camphor and geraniol degradation; Nitrogen metabolism; Sulfur metabolism; Caprolactam degradation; Degradation of flavonoids; Biosynthesis of various plant secondary metabolites; Biosynthesis of unsaturated fatty acids; Biosynthesis of siderophore group nonribosomal peptides
